Transport, extracellular in Staphylococcus epidermidis NIHLM001 (part 1 of 2)
Subsystem of AGORA2 Staphylococcus epidermidis NIHLM001, a genome-scale metabolic model of Staphylococcus epidermidis NIHLM001, version 2.01. It holds 169 reactions and 137 genes.

1. 2-Oxobutanoate transport via proton symport, reversible (2OBUTt2r)
   2-Oxobutanoate [extracellular space] + H+ [extracellular space] ⇌ 2-Oxobutanoate [cytosol] + H+ [cytosol]

2. Acetaldehyde Reversible Transport (ACALDt)
   Acetaldehyde [extracellular space] ⇌ Acetaldehyde [cytosol]

3. N-Acetyl-D-glucosamine transport via PEP:Pyr PTS (ACGApts), EC 2.7.1.69
   N-acetyl-D-glucosamine [extracellular space] + Phosphoenolpyruvate [cytosol] → N-acetyl-D-glucosamine 6-phosphate(2-) [cytosol] + Pyruvate [cytosol]
   Genes: unknown gene and HMPREF9975_RS04275 and HMPREF9975_RS04275 and HMPREF9975_RS10660

4. R acetoin diffusion (ACTNdiff)
   (R)-Acetoin [extracellular space] ⇌ (R)-Acetoin [cytosol]

5. acetate transporter (ACtr)
   Acetate [extracellular space] ⇌ Acetate [cytosol]

6. Adenosine Transport Cnt3 (ADNCNT3tc)
   Adenosine [extracellular space] + H+ [extracellular space] ⇌ Adenosine [cytosol] + H+ [cytosol]
   Genes: HMPREF9975_RS01400

7. Adenosylcobalamin transport via ABC system (ADOCBLabc)
   Adenosylcobalamin [extracellular space] + ATP [cytosol] + H2O [cytosol] → Adenosylcobalamin [cytosol] + ADP [cytosol] + H+ [cytosol] + phosphate [cytosol]
   Genes: 979219.3.1878_55.peg or 979219.3.27_55.peg

8. 2-oxoglutarate reversible transport via symport (AKGt2r)
   2-Oxoglutarate [extracellular space] + H+ [extracellular space] ⇌ 2-Oxoglutarate [cytosol] + H+ [cytosol]
   Genes: HMPREF9975_RS00785

9. L-alanyl-L-aspartate transport via ABC system (ALAASPabc)
   L-alanyl-L-aspartate [extracellular space] + ATP [cytosol] + H2O [cytosol] → ADP [cytosol] + L-alanyl-L-aspartate [cytosol] + H+ [cytosol] + phosphate [cytosol]
   Genes: HMPREF9975_RS00485 or HMPREF9975_RS00475 or HMPREF9975_RS00480 or HMPREF9975_RS05810 or HMPREF9975_RS00490

10. L-alanyl-L-glutamine transport via ABC system (ALAGLNabc)
   L-alanyl-L-glutamine [extracellular space] + ATP [cytosol] + H2O [cytosol] → ADP [cytosol] + L-alanyl-L-glutamine [cytosol] + H+ [cytosol] + phosphate [cytosol]
   Genes: HMPREF9975_RS00485 or HMPREF9975_RS00475 or HMPREF9975_RS00480 or HMPREF9975_RS05810 or HMPREF9975_RS00490

11. L-alanyl-L-glutamate transport via ABC system (ALAGLUabc)
   L-alanyl-L-glutamate [extracellular space] + ATP [cytosol] + H2O [cytosol] → ADP [cytosol] + L-alanyl-L-glutamate [cytosol] + H+ [cytosol] + phosphate [cytosol]
   Genes: HMPREF9975_RS00485 or HMPREF9975_RS00475 or HMPREF9975_RS00480 or HMPREF9975_RS05810 or HMPREF9975_RS00490

12. L-alanylglycine transport via ABC system (ALAGLYabc)
   L-alanylglycine [extracellular space] + ATP [cytosol] + H2O [cytosol] → ADP [cytosol] + L-alanylglycine [cytosol] + H+ [cytosol] + phosphate [cytosol]
   Genes: HMPREF9975_RS00485 or HMPREF9975_RS00475 or HMPREF9975_RS00480 or HMPREF9975_RS05810 or HMPREF9975_RS00490

13. L-alanyl-L-histidine transport via ABC system (ALAHISabc)
   L-alanyl-L-histidine [extracellular space] + ATP [cytosol] + H2O [cytosol] → ADP [cytosol] + L-alanyl-L-histidine [cytosol] + H+ [cytosol] + phosphate [cytosol]
   Genes: HMPREF9975_RS00485 or HMPREF9975_RS00475 or HMPREF9975_RS00480 or HMPREF9975_RS05810 or HMPREF9975_RS00490

14. L-alanyl-L-leucine transport via ABC system (ALALEUabc)
   L-alanyl-L-leucine [extracellular space] + ATP [cytosol] + H2O [cytosol] → ADP [cytosol] + L-alanyl-L-leucine [cytosol] + H+ [cytosol] + phosphate [cytosol]
   Genes: HMPREF9975_RS00485 or HMPREF9975_RS00475 or HMPREF9975_RS00480 or HMPREF9975_RS05810 or HMPREF9975_RS00490

15. Transport of Alanine via Pat4 (ALAPAT4te)
   L-alanine [extracellular space] ⇌ L-alanine [cytosol]
   Genes: 979219.3.551.peg or 979219.3.978.peg or 979219.3.1431.peg

16. L-alanyl-L-threonine transport via ABC system (ALATHRabc)
   L-alanyl-L-threonine [extracellular space] + ATP [cytosol] + H2O [cytosol] → ADP [cytosol] + L-alanyl-L-threonine [cytosol] + H+ [cytosol] + phosphate [cytosol]
   Genes: HMPREF9975_RS00485 or HMPREF9975_RS00475 or HMPREF9975_RS00480 or HMPREF9975_RS05810 or HMPREF9975_RS00490

17. L-alanine transport in via proton symport (ALAt2)
   L-alanine [extracellular space] + H+ [extracellular space] → L-alanine [cytosol] + H+ [cytosol]
   Genes: HMPREF9975_RS03615

18. arbutin transport via PEP:Pyr PTS (ARBTpts)
   Arbutin [extracellular space] + Phosphoenolpyruvate [cytosol] → Arbutin 6-phosphate [cytosol] + Pyruvate [cytosol]
   Genes: unknown genes and HMPREF9975_RS10660 and unknown gene

19. L-arabinose transport via ABC system (ARBabc), EC 3.6.3.17
   L-arabinose [extracellular space] + ATP [cytosol] + H2O [cytosol] → ADP [cytosol] + L-arabinose [cytosol] + H+ [cytosol] + phosphate [cytosol]
   Genes: HMPREF9975_RS07990

20. arsenobetaine transport in via ABC system (ARSENBabc)
   Arsenobetaine [extracellular space] + ATP [cytosol] + H2O [cytosol] → ADP [cytosol] + Arsenobetaine [cytosol] + H+ [cytosol] + phosphate [cytosol]
   Genes: unknown genes and HMPREF9975_RS04390

21. arsenobetaine transport in via proton symport (ARSENBt2)
   Arsenobetaine [extracellular space] + H+ [extracellular space] ⇌ Arsenobetaine [cytosol] + H+ [cytosol]
   Genes: HMPREF9975_RS03580 or HMPREF9975_RS06045

22. arsenite transport via diffusion (ASO3t)
   arsenite [extracellular space] ⇌ arsenite [cytosol]
   Genes: HMPREF9975_RS09755 or HMPREF9975_RS01915 or HMPREF9975_RS09760

23. Arsenate transport via permease (ASO4t)
   arsenate [extracellular space] ⇌ arsenate [cytosol]
   Genes: HMPREF9975_RS01915 or HMPREF9975_RS09760 or HMPREF9975_RS09755

24. L-aspartate reversible transport via proton symport (ASPt2r)
   L-aspartate [extracellular space] + H+ [extracellular space] ⇌ L-aspartate [cytosol] + H+ [cytosol]

25. Benzamide transport via proton symport (BZAMt2r)
   Benzamide [extracellular space] + H+ [extracellular space] ⇌ Benzamide [cytosol] + H+ [cytosol]

26. beta-glucuronidase reaction product export Benzoate (BZte)
   benzoate [cytosol] → benzoate [extracellular space]

27. Calcium transport via proton antiport, irreversible (CAt4i)
   calcium(2+) [extracellular space] + H+ [cytosol] → calcium(2+) [cytosol] + H+ [extracellular space]

28. cadmium transport out via ABC system (CD2abc1), EC 3.6.3.3, 3.6.3.46
   ATP [cytosol] + Cadmium [cytosol] + H2O [cytosol] → ADP [cytosol] + Cadmium [extracellular space] + H+ [cytosol] + phosphate [cytosol]
   Genes: HMPREF9975_RS01955

29. L-cysteinylglycine transport via ABC system (CGLYabc)
   ATP [cytosol] + L-cysteinylglycine [extracellular space] + H2O [cytosol] → ADP [cytosol] + L-cysteinylglycine [cytosol] + H+ [cytosol] + phosphate [cytosol]
   Genes: HMPREF9975_RS00485 or HMPREF9975_RS00475 or HMPREF9975_RS00480 or HMPREF9975_RS05810 or HMPREF9975_RS00490

30. choline transport via ABC system (CHLabc)
   ATP [cytosol] + Choline [extracellular space] + H2O [cytosol] → ADP [cytosol] + Choline [cytosol] + H+ [cytosol] + phosphate [cytosol]
   Genes: ((HMPREF9975_RS07500 or HMPREF9975_RS05885) and (HMPREF9975_RS07495 or HMPREF9975_RS05890) and (HMPREF9975_RS05880 or HMPREF9975_RS07505) and (HMPREF9975_RS07490 or HMPREF9975_RS05895)) or HMPREF9975_RS04395

31. choline transport via proton symport, reversible (CHLt2r)
   Choline [extracellular space] + H+ [extracellular space] ⇌ Choline [cytosol] + H+ [cytosol]
   Genes: HMPREF9975_RS09280

32. Choline ABC transport (CHOLabc)
   ATP [cytosol] + Choline sulfate [extracellular space] + H2O [cytosol] → ADP [cytosol] + Choline sulfate [cytosol] + H+ [cytosol] + phosphate [cytosol]
   Genes: (HMPREF9975_RS07500 or HMPREF9975_RS05885) and (HMPREF9975_RS07505 or HMPREF9975_RS05880) and (HMPREF9975_RS07495 or HMPREF9975_RS05890) and (HMPREF9975_RS07490 or HMPREF9975_RS05895)

33. CO2 Transporter via Diffusion (CO2t)
   CO2 [extracellular space] ⇌ CO2 [cytosol]

34. cobalt transport in/out via permease (no H+) (COBALTt5)
   Co2+ [cytosol] ⇌ Co2+ [extracellular space]
   Genes: HMPREF9975_RS02645 or HMPREF9975_RS02770

35. L-carnitine transport via ABC system (CRNabc)
   ATP [cytosol] + L-Carnitine [extracellular space] + H2O [cytosol] → ADP [cytosol] + L-Carnitine [cytosol] + H+ [cytosol] + phosphate [cytosol]
   Genes: (HMPREF9975_RS05880 or HMPREF9975_RS07505) and (HMPREF9975_RS05890 or HMPREF9975_RS07495) and (HMPREF9975_RS07500 or HMPREF9975_RS05885) and (HMPREF9975_RS07490 or HMPREF9975_RS05895)

36. Crotono-betaine ABC transport (CTBTabc)
   ATP [cytosol] + crotonobetaine [extracellular space] + H2O [cytosol] → ADP [cytosol] + crotonobetaine [cytosol] + H+ [cytosol] + phosphate [cytosol]
   Genes: unknown genes and HMPREF9975_RS04390

37. L-cysteine reversible transport via proton symport (CYSt2r)
   L-cysteine [extracellular space] + H+ [extracellular space] ⇌ L-cysteine [cytosol] + H+ [cytosol]

38. Cytidine Transport in via Proton Symport, Reversible (CYTDt2r)
   Cytidine [extracellular space] + H+ [extracellular space] ⇌ Cytidine [cytosol] + H+ [cytosol]
   Genes: HMPREF9975_RS01400

39. diacetyl transport out via proton antiport (DACTt3)
   Diacetyl [cytosol] + H+ [extracellular space] → Diacetyl [extracellular space] + H+ [cytosol]

40. deoxyadenosine transport in via proton symport reversible (DADNt2r)
   2-deoxyadenosine [extracellular space] + H+ [extracellular space] ⇌ 2-deoxyadenosine [cytosol] + H+ [cytosol]
   Genes: HMPREF9975_RS01400 and unknown gene

41. D-Alanine Transport via Proton Symport (DALAt2r)
   D-alanine [extracellular space] + H+ [extracellular space] ⇌ D-alanine [cytosol] + H+ [cytosol]
   Genes: (EQW00_RS02040 [WP_001830673.1] or HMPREF9975_RS09450 or HMPREF9975_RS05325 or HMPREF9975_RS07440) or HMPREF9975_RS03615 or (unknown gene and (HMPREF9975_RS09450 or EQW00_RS02040 [WP_001830673.1] or HMPREF9975_RS05325 or HMPREF9975_RS07440))

42. deoxycytidine transport in via proton symport reversible (DCYTt2r)
   Deoxycytidine [extracellular space] + H+ [extracellular space] ⇌ Deoxycytidine [cytosol] + H+ [cytosol]
   Genes: HMPREF9975_RS01400

43. Dextrin uptake via ABC transporter (DEXTRINabc)
   ATP [cytosol] + Dextrin [extracellular space] + H2O [cytosol] → ADP [cytosol] + Dextrin [cytosol] + H+ [cytosol] + phosphate [cytosol]

44. Gemcitabine (2,2-difluorodeoxycytidine) Purine nucleoside ABC transporter (DFDCYTDabc)
   ATP [cytosol] + Gemcitabine [extracellular space] + H2O [cytosol] → ADP [cytosol] + Gemcitabine [cytosol] + H+ [cytosol] + phosphate [cytosol]

45. 2,2-Difluorodeoxyuridine export (DFDURIte)
   2,2-Difluorodeoxyuridine [cytosol] → 2,2-Difluorodeoxyuridine [extracellular space]

46. deoxyguanosine transport in via proton symport (DGSNt2)
   Deoxyguanosine [extracellular space] + H+ [extracellular space] → Deoxyguanosine [cytosol] + H+ [cytosol]
   Genes: HMPREF9975_RS01400

47. deoxyinosine transport in via proton symport (DINSt2)
   Deoxyinosine [extracellular space] + H+ [extracellular space] → Deoxyinosine [cytosol] + H+ [cytosol]
   Genes: HMPREF9975_RS01400

48. L-Dopa/Dopamine antiport (DOPA34DHPHEt)
   L-dopa [extracellular space] + Dopamine [cytosol] ⇌ L-dopa [cytosol] + Dopamine [extracellular space]
   Genes: 979219.3.4.peg

49. L-Dopa/Dopamine antiport via Na+ and proton (DOPA34DHPHEt6)
   L-dopa [extracellular space] + Dopamine [cytosol] + H+ [cytosol] + Sodium [extracellular space] ⇌ L-dopa [cytosol] + Dopamine [extracellular space] + H+ [extracellular space] + Sodium [cytosol]
   Genes: 979219.3.3.peg

50. Deoxyribose transport via ABC system (DRIBabc)
   ATP [cytosol] + 2-deoxy-D-ribose [extracellular space] + H2O [cytosol] → ADP [cytosol] + 2-deoxy-D-ribose [cytosol] + H+ [cytosol] + phosphate [cytosol]
   Genes: HMPREF9975_RS09650 and unknown genes

51. d_Serine transport via proton symport (DSERt2r)
   H+ [extracellular space] + D-serine [extracellular space] ⇌ H+ [cytosol] + D-serine [cytosol]
   Genes: HMPREF9975_RS09450 or EQW00_RS02040 [WP_001830673.1] or HMPREF9975_RS05325 or HMPREF9975_RS07440

52. deoxyuridine transport in via proton symport (DURIt2)
   Deoxyuridine [extracellular space] + H+ [extracellular space] → Deoxyuridine [cytosol] + H+ [cytosol]
   Genes: HMPREF9975_RS01400

53. D-Lactate Transport via Proton Symport (D_LACt2)
   H+ [extracellular space] + D-lactate [extracellular space] ⇌ H+ [cytosol] + D-lactate [cytosol]

54. ethanol reversible transport via proton symport (ETOHt2r)
   Ethanol [extracellular space] + H+ [extracellular space] ⇌ Ethanol [cytosol] + H+ [cytosol]

55. Fucose 1-phosphate transport via phosphate antiport (F1PPt)
   L-Fucose 1-phosphate [extracellular space] + 2 phosphate [cytosol] ⇌ L-Fucose 1-phosphate [cytosol] + 2 phosphate [extracellular space]
   Genes: HMPREF9975_RS00365

56. iron (II) transport via ABC system (FE2abc)
   ATP [cytosol] + Fe2+ [extracellular space] + H2O [cytosol] → ADP [cytosol] + Fe2+ [cytosol] + H+ [cytosol] + phosphate [cytosol]
   Genes: HMPREF9975_RS05750 or (HMPREF9975_RS09520 or WP_002503211.1)

57. iron (III) transport via ABC system (FE3abc), EC 3.6.3.30
   ATP [cytosol] + Fe3+ [extracellular space] + H2O [cytosol] → ADP [cytosol] + Fe3+ [cytosol] + H+ [cytosol] + phosphate [cytosol]

58. Ferrichrome transport via ABC module (FECRMabc)
   ATP [cytosol] + Ferrichrome [extracellular space] + H2O [cytosol] → ADP [cytosol] + Ferrichrome [cytosol] + H+ [cytosol] + phosphate [cytosol]
   Genes: ((HMPREF9975_RS04455 or HMPREF9975_RS04460) and HMPREF9975_RS04465 and (HMPREF9975_RS08240 or HMPREF9975_RS04470)) or (HMPREF9975_RS03225 and HMPREF9975_RS03220) or HMPREF9975_RS03215

59. iron (III) dicitrate transport via ABC system (FEDCabc)
   ATP [cytosol] + 2 Citrate [extracellular space] + Fe3+ [extracellular space] + H2O [cytosol] → ADP [cytosol] + 2 Citrate [cytosol] + Fe3+ [cytosol] + H+ [cytosol] + phosphate [cytosol]
   Genes: HMPREF9975_RS12090

60. formate transport in via proton symport (FORt2r)
   Formate [extracellular space] + H+ [extracellular space] ⇌ Formate [cytosol] + H+ [cytosol]
   Genes: HMPREF9975_RS07360

61. D-fructose transport via PEP:Pyr PTS (FRUpts)
   D-Fructose [extracellular space] + Phosphoenolpyruvate [cytosol] → D-Fructose 1-phosphate [cytosol] + Pyruvate [cytosol]
   Genes: unknown genes and HMPREF9975_RS10660

62. Glucose-6-phosphate transport via phosphate antiport (G6Pt6_2)
   D-Glucose 6-phosphate [extracellular space] + 2 phosphate [cytosol] → D-Glucose 6-phosphate [cytosol] + 2 phosphate [extracellular space]
   Genes: HMPREF9975_RS00365

63. Galactitol transport via PEP:Pyr PTS (GALTpts)
   galactitol [extracellular space] + Phosphoenolpyruvate [cytosol] → Galactitol 1-phosphate [cytosol] + Pyruvate [cytosol]
   Genes: HMPREF9975_RS10660 and unknown genes

64. D-glucosamine transport via PEP:Pyr PTS (GAMpts)
   D-Glucosamine [extracellular space] + Phosphoenolpyruvate [cytosol] → D-Glucosamine 6-phosphate [cytosol] + Pyruvate [cytosol]
   Genes: unknown gene and HMPREF9975_RS10660

65. gbbtn[c] ABC transport (GBBTNabc)
   ATP [cytosol] + gamma-butyrobetaine [extracellular space] + H2O [cytosol] → ADP [cytosol] + gamma-butyrobetaine [cytosol] + H+ [cytosol] + phosphate [cytosol]
   Genes: HMPREF9975_RS04390 and unknown genes

66. Glycoaldehydye reversible transport (GCALDt)
   glycolaldehyde [extracellular space] ⇌ glycolaldehyde [cytosol]

67. D-gluconate transport via proton symport, reversible (GLCNt2r)
   D-gluconate [extracellular space] + H+ [extracellular space] ⇌ D-gluconate [cytosol] + H+ [cytosol]
   Genes: HMPREF9975_RS07625

68. D-glucose transport via ABC system (GLCabc), EC 3.6.3.17
   ATP [cytosol] + D-glucose [extracellular space] + H2O [cytosol] → ADP [cytosol] + D-glucose [cytosol] + H+ [cytosol] + phosphate [cytosol]
   Genes: HMPREF9975_RS07990

69. D-glucose transport via PEP:Pyr PTS (GLCpts)
   D-glucose [extracellular space] + Phosphoenolpyruvate [cytosol] → D-Glucose 6-phosphate [cytosol] + Pyruvate [cytosol]
   Genes: (HMPREF9975_RS09580 and HMPREF9975_RS09580 and (HMPREF9975_RS07960 or HMPREF9975_RS09580)) or (unknown gene and HMPREF9975_RS09580 and (HMPREF9975_RS07960 or HMPREF9975_RS09580) and HMPREF9975_RS10660 and HMPREF9975_RS09580)

70. L-glutamate transport via ABC system (GLUabc), EC 3.6.3.21
   ATP [cytosol] + L-glutamate [extracellular space] + H2O [cytosol] → ADP [cytosol] + L-glutamate [cytosol] + H+ [cytosol] + phosphate [cytosol]
   Genes: HMPREF9975_RS02270

71. Na+/glutamate symport (reversible) (GLUt4r)
   L-glutamate [extracellular space] + Sodium [extracellular space] ⇌ L-glutamate [cytosol] + Sodium [cytosol]
   Genes: HMPREF9975_RS02780

72. Glycyl-L-asparagine transport via ABC system (GLYASNabc)
   ATP [cytosol] + Glycyl-L-asparagine [extracellular space] + H2O [cytosol] → ADP [cytosol] + Glycyl-L-asparagine [cytosol] + H+ [cytosol] + phosphate [cytosol]
   Genes: HMPREF9975_RS00485 or HMPREF9975_RS00475 or HMPREF9975_RS00480 or HMPREF9975_RS05810 or HMPREF9975_RS00490

73. Glycyl-L-aspartate transport via ABC system (GLYASPabc)
   ATP [cytosol] + Glycyl-L-aspartate [extracellular space] + H2O [cytosol] → ADP [cytosol] + Glycyl-L-aspartate [cytosol] + H+ [cytosol] + phosphate [cytosol]
   Genes: HMPREF9975_RS00485 or HMPREF9975_RS00475 or HMPREF9975_RS00480 or HMPREF9975_RS05810 or HMPREF9975_RS00490

74. Glycine betaine transport via ABC system (GLYBabc)
   ATP [cytosol] + glycine betaine [extracellular space] + H2O [cytosol] → ADP [cytosol] + glycine betaine [cytosol] + H+ [cytosol] + phosphate [cytosol]
   Genes: unknown genes and HMPREF9975_RS04390) or HMPREF9975_RS04390

75. Glycine betaine transport via proton symport, reversible (GLYBt2r)
   glycine betaine [extracellular space] + H+ [extracellular space] ⇌ glycine betaine [cytosol] + H+ [cytosol]
   Genes: HMPREF9975_RS03580 or HMPREF9975_RS06045

76. glycerol-3-phosphate transport in via proton symport irreversible (GLYC3Pti)
   Glycerol 3-phosphate [extracellular space] + H+ [extracellular space] → Glycerol 3-phosphate [cytosol] + H+ [cytosol]
   Genes: glpT [WP_001831473.1] or HMPREF9975_RS07640

77. Gly-Cys ABC transporter (GLYCYSabc)
   ATP [cytosol] + Gly-Cys [extracellular space] + H2O [cytosol] → ADP [cytosol] + Gly-Cys [cytosol] + H+ [cytosol] + phosphate [cytosol]
   Genes: HMPREF9975_RS00485 or HMPREF9975_RS00475 or HMPREF9975_RS00480 or HMPREF9975_RS05810 or HMPREF9975_RS00490

78. Glycerol Transport via Channel (GLYCt)
   Glycerol [cytosol] ⇌ Glycerol [extracellular space]
   Genes: HMPREF9975_RS03345

79. Glycyl-L-glutamine transport via ABC system (GLYGLNabc)
   ATP [cytosol] + Glycyl-L-glutamine [extracellular space] + H2O [cytosol] → ADP [cytosol] + Glycyl-L-glutamine [cytosol] + H+ [cytosol] + phosphate [cytosol]
   Genes: HMPREF9975_RS00485 or HMPREF9975_RS00475 or HMPREF9975_RS00480 or HMPREF9975_RS05810 or HMPREF9975_RS00490

80. Glycyl-L-glutamate transport via ABC system (GLYGLUabc)
   ATP [cytosol] + Glycyl-L-glutamate [extracellular space] + H2O [cytosol] → ADP [cytosol] + Glycyl-L-glutamate [cytosol] + H+ [cytosol] + phosphate [cytosol]
   Genes: HMPREF9975_RS00485 or HMPREF9975_RS00475 or HMPREF9975_RS00480 or HMPREF9975_RS05810 or HMPREF9975_RS00490

81. Transport of Glycylleucine by the Apical Pept1 Amino Acid Transporters (GLYLEUPEPT1tc)
   Glycylleucine [extracellular space] + H+ [extracellular space] → Glycylleucine [cytosol] + H+ [cytosol]
   Genes: HMPREF9975_RS00485 or HMPREF9975_RS00475 or HMPREF9975_RS00480 or HMPREF9975_RS05810 or HMPREF9975_RS00490

82. Glycyl-L-methionine transport via ABC system (GLYMETabc)
   ATP [cytosol] + Glycyl-L-methionine [extracellular space] + H2O [cytosol] → ADP [cytosol] + Glycyl-L-methionine [cytosol] + H+ [cytosol] + phosphate [cytosol]
   Genes: HMPREF9975_RS00485 or HMPREF9975_RS00475 or HMPREF9975_RS00480 or HMPREF9975_RS05810 or HMPREF9975_RS00490